Nucleotide Salvage Pathway in an organism or community that the file does not name
Subsystem of SRR9220391.asm1 (Gibbons-Lab/2021_microbiome_course_data), a genome-scale metabolic model of an organism or community that the file does not name. It holds 151 reactions and 130 genes.
The model file names no subsystems; reactions are grouped by the subsystem or pathway that their identifiers have in BiGG, VMH, KEGG or MetaCyc, so a group may be only a fragment of its pathway.

- 2',3'-Cyclic UMP + H2O -> 3 UMP + H+ in the periplasm. 2',3'-cyclic-nucleotide phosphodiesterase (UMP) (periplasm) (EC 3.1.4.16), encoded by k141_149_77.
- 3 UMP + H2O -> Phosphate + Uridine in the periplasm. 3'-nucleotidase (UMP) (periplasm) (EC 3.1.3.6), encoded by k141_149_77 or k141_158_10.
- 2',3'-Cyclic CMP + H2O -> 3 CMP + H+ in the periplasm. 2',3'-cyclic-nucleotide phosphodiesterase (CMP) (periplasm) (EC 3.1.4.16), encoded by k141_149_77.
- 3 CMP + H2O -> Cytidine + Phosphate in the periplasm. 3'-nucleotidase (CMP) (periplasm) (EC 3.1.3.6), encoded by k141_149_77 or k141_158_10 or k141_49_87.
- 2',3'-Cyclic AMP + H2O -> 3 AMP + H+ in the periplasm. 2',3'-cyclic-nucleotide phosphodiesterase (AMP) (periplasm) (EC 3.1.4.16), encoded by k141_149_77.
- 3 AMP + H2O -> Adenosine + Phosphate in the periplasm. 3'-nucleotidase (AMP) (periplasm) (EC 3.1.3.6), encoded by k141_149_77 or k141_158_10 or k141_49_87.
- 2',3'-Cyclic GMP + H2O -> Guanosine 3 phosphate + H+ in the periplasm. 2',3'-cyclic-nucleotide phosphodiesterase (GMP) (periplasm) (EC 3.1.4.16), encoded by k141_149_77.
- Guanosine 3 phosphate + H2O -> Guanosine + Phosphate in the periplasm. 3'-nucleotidase (GMP) (periplasm) (EC 3.1.3.6), encoded by k141_149_77 or k141_158_10.
- AMP + ATP <-> 2 ADP in the cytosol. Adenylate kinase (EC 2.7.4.3), encoded by k141_169_86.
- AMP + GTP <-> ADP + GDP in the cytosol. Adentylate kinase (GTP) (EC 2.7.4.10, 2.7.4.4), encoded by k141_169_86.
- ATP -> CAMP + Diphosphate in the cytosol. Adenylate cyclase (EC 4.6.1.1), encoded by k141_151_38 or k141_188_28.
- CAMP + H2O -> AMP + H+ in the cytosol. 3',5'-cyclic-nucleotide phosphodiesterase (EC 3.1.4.17, 3.1.4.53), encoded by k141_175_67 or k141_18_14.
- ADPribose + H2O -> AMP + 2 H+ + Alpha-D-Ribose 5-phosphate in the cytosol. ADPribose diphosphatase (EC 3.6.1.13), encoded by k141_175_69 or k141_187_54 or k141_213_140 or k141_51_40.
- AMP + H2O -> Adenine + Alpha-D-Ribose 5-phosphate in the cytosol. AMP nucleosidase (EC 3.2.2.4), encoded by k141_46_70.
- Adenine + H2O + H+ -> Hypoxanthine + Ammonium in the cytosol. Adenine deaminase (EC 3.5.4.2), encoded by k141_188_24.
- H2O + Hypoxanthine + NAD+ -> H+ + NADH + Xanthine in the cytosol. Hypoxanthine dehydrogenase (EC 1.17.1.4), encoded by k141_48_30 or k141_48_32 or k141_48_39 or k141_48_45 or (k141_110_27 and k141_48_31) or (k141_48_30 and k141_48_31) or (k141_48_30 and k141_48_32) or (k141_48_32 and k141_48_44) or (k141_48_30 and k141_48_31 and k141_48_32).
- Phosphate + Xanthosine <-> Alpha-D-Ribose 1-phosphate + Xanthine in the cytosol. Purine-nucleoside phosphorylase (Xanthosine) (EC 2.4.2.-, 2.4.2.1), encoded by k141_100_133 or k141_51_158.
- Adenosine + Phosphate <-> Adenine + Alpha-D-Ribose 1-phosphate in the cytosol. Purine-nucleoside phosphorylase (Adenosine) (EC 2.4.2.1), encoded by k141_100_133 or k141_51_158.
- Adenine + 5-Phospho-alpha-D-ribose 1-diphosphate -> AMP + Diphosphate in the cytosol. Adenine phosphoribosyltransferase (EC 2.4.2.7, 2.4.2.8), encoded by k141_169_81 or k141_51_16.
- Deoxyadenosine + Phosphate <-> 2-Deoxy-D-ribose 1-phosphate + Adenine in the cytosol. Purine-nucleoside phosphorylase (Deoxyadenosine) (EC 2.4.2.1), encoded by k141_100_133 or k141_51_158.
- Deoxyuridine + Phosphate <-> 2-Deoxy-D-ribose 1-phosphate + Uracil in the cytosol. Deoxyuridine phosphorylase (EC 2.4.2.1, 2.4.2.2, 2.4.2.3, 2.4.2.4), encoded by k141_100_133 or k141_151_66 or k141_51_158 or k141_51_160.
- Deoxyguanosine + Phosphate <-> 2-Deoxy-D-ribose 1-phosphate + Guanine in the cytosol. Purine-nucleoside phosphorylase (Deoxyguanosine) (EC 2.4.2.1, 2.4.2.4), encoded by k141_100_133 or k141_51_158.
- Deoxyinosine + Phosphate <-> 2-Deoxy-D-ribose 1-phosphate + Hypoxanthine in the cytosol. Purine-nucleoside phosphorylase (Deoxyinosine) (EC 2.4.2.1, 2.4.2.4), encoded by k141_100_133 or k141_51_158.
- Phosphate + Thymidine <-> 2-Deoxy-D-ribose 1-phosphate + Thymine in the cytosol. Thymidine phosphorylase (EC 2.4.2.2, 2.4.2.4), encoded by k141_100_133 or k141_51_160.
- Hypoxanthine + 5-Phospho-alpha-D-ribose 1-diphosphate -> IMP + Diphosphate in the cytosol. Hypoxanthine phosphoribosyltransferase (Hypoxanthine) (EC 2.4.2.8), encoded by k141_110_16 or k141_51_16.
- H2O + IMP -> Inosine + Phosphate in the cytosol. 5'-nucleotidase (IMP) (EC 3.1.3.5, 3.1.3.99), encoded by k141_169_92 or k141_17_10 or k141_187_56 or k141_49_87.
- H2O + Inosine -> Hypoxanthine + D-Ribose in the cytosol. Inosine hydrolase (EC 3.2.2.1, 3.2.2.2, 3.2.2.8), encoded by k141_106_11 or k141_125_114 or k141_51_107.
- Inosine + Phosphate <-> Hypoxanthine + Alpha-D-Ribose 1-phosphate in the cytosol. Purine-nucleoside phosphorylase (Inosine) (EC 2.4.2.1, 2.4.2.15), encoded by k141_100_133 or k141_51_158.
- Guanosine + Phosphate <-> Guanine + Alpha-D-Ribose 1-phosphate in the cytosol. Purine-nucleoside phosphorylase (Guanosine) (EC 2.4.2.1, 2.4.2.15), encoded by k141_100_133 or k141_51_158.
- Guanine + H2O + H+ -> Ammonium + Xanthine in the cytosol. Guanine deaminase (EC 3.5.4.3), encoded by k141_168_18 or k141_48_47.
- H2O + NAD+ + Xanthine -> H+ + NADH + Urate in the cytosol. Xanthine dehydrogenase (EC 1.17.1.4), encoded by k141_110_29 or k141_48_32 or k141_48_39 or k141_48_45 or (k141_110_27 and k141_48_31) or (k141_48_30 and k141_48_31) or (k141_48_30 and k141_48_32) or (k141_48_32 and k141_48_44) or (k141_48_30 and k141_48_31 and k141_48_32).
- 5-Phospho-alpha-D-ribose 1-diphosphate + Xanthine -> Diphosphate + Xanthosine 5'-phosphate in the cytosol. Xanthine phosphoribosyltransferase (EC 2.4.2.22, 2.4.2.8), encoded by k141_110_16 or k141_51_16.
- H2O + Xanthosine 5'-phosphate -> Phosphate + Xanthosine in the cytosol. 5'-nucleotidase (XMP) (EC 3.1.3.5), encoded by k141_149_77 or k141_169_92 or k141_17_10 or k141_49_87.
- H2O + Xanthosine -> D-Ribose + Xanthine in the cytosol. Xanthosine hydrolase (EC 3.2.2.1), encoded by k141_106_11 or k141_125_114 or k141_51_107.
- Guanine + 5-Phospho-alpha-D-ribose 1-diphosphate -> GMP + Diphosphate in the cytosol. Guanine phosphoribosyltransferase (EC 2.4.2.22, 2.4.2.7, 2.4.2.8), encoded by k141_110_16 or k141_169_81 or k141_51_16.
- ATP + GMP <-> ADP + GDP in the cytosol. Guanylate kinase (GMP:ATP) (EC 2.7.4.8), encoded by k141_184_25.
- GMP + H2O -> Guanosine + Phosphate in the cytosol. 5'-nucleotidase (GMP) (EC 3.1.3.5), encoded by k141_149_208 or k141_149_77 or k141_169_92 or k141_17_10 or k141_187_56 or k141_49_87 or k141_50_23.
- ATP + Guanosine -> ADP + GMP + H+ in the cytosol. Guanosine kinase (EC 2.7.1.73), encoded by k141_169_89.
- Phosphate + Uridine <-> Alpha-D-Ribose 1-phosphate + Uracil in the cytosol. Pyrimidine-nucleoside phosphorylase (uracil) (EC 2.4.2.2, 2.4.2.3), encoded by k141_151_66 or k141_51_160.
- 5,6-dihydrouracil + NAD+ <-> H+ + NADH + Uracil in the cytosol. Dihydrouracil dehydrogenase (NAD) (EC 1.3.1.1), encoded by k141_125_98 or k141_125_99 or (k141_125_98 and k141_125_99).
- H+ + NADH + O2 + Uracil -> NAD+ + Ureidoacrylate peracid in the cytosol. Pyrimidine oxygenase, encoded by k141_29_38 or (k141_29_33 and k141_29_38).
- H2O + Ureidoacrylate peracid -> Carbamate + H+ + Peroxyaminoacrylate in the cytosol. Peroxyureidoacrylate hydrolase (EC 3.5.1.110), encoded by k141_29_34.
- Carbamate + 2 H+ -> CO2 + Ammonium in the cytosol. Carbamate deaminase (EC 3.5.1.110, 4.2.1.104), spontaneous (no gene).
- NADH + Peroxyaminoacrylate -> 3-Aminoacrylate + H2O + NAD+ in the cytosol. Peroxyaminoacrylate reductase, encoded by k141_29_35.
- 3-Aminoacrylate + H2O + H+ -> Malonate semialdehyde + Ammonium in the cytosol. 3-aminoacrylate hydrolase (EC 3.5.1.-), encoded by k141_29_36.
- 5-Phospho-alpha-D-ribose 1-diphosphate + Uracil -> Diphosphate + UMP in the cytosol. Uracil phosphoribosyltransferase (EC 2.4.2.9), encoded by k141_100_217.
- H2O + UMP -> Phosphate + Uridine in the cytosol. 5'-nucleotidase (UMP) (EC 3.1.3.5), encoded by k141_149_203 or k141_149_77 or k141_169_92 or k141_17_10 or k141_49_87 or k141_50_23.
- ATP + Uridine -> ADP + H+ + UMP in the cytosol. Uridine kinase  ATPUridine (EC 2.7.1.213, 2.7.1.48), encoded by k141_125_8.
- ATP + UMP <-> ADP + UDP in the cytosol. UMP kinase (EC 2.7.4.14, 2.7.4.22, 2.7.4.4), encoded by k141_142_30 or k141_51_7 or k141_88_24 or (k141_142_30 and k141_88_24).
- GTP + Uridine -> GDP + H+ + UMP in the cytosol. Uridine kinase (GTP:Uridine) (EC 2.7.1.48), encoded by k141_125_8.
- ATP + Inosine -> ADP + H+ + IMP in the cytosol. Insosine kinase (EC 2.7.1.73), encoded by k141_169_89.
- 2 ATP + H+ -> P1,P4-Bis(5'-adenosyl) tetraphosphate + Diphosphate in the cytosol. Ap4A synthetase (EC 2.7.7), encoded by k141_181_11 or k141_48_54 or k141_7_12.
- P1,P4-Bis(5'-adenosyl) tetraphosphate + H2O -> 2 ADP + 2 H+ in the cytosol. Ap4A hydrolase (EC 3.6.1.41), encoded by k141_51_87.
- ATP + H2O + H+ -> ITP + Ammonium in the cytosol. ATP amine hydrolysis (spontaneous) (EC 3.5.4.17, 3.5.4.18), spontaneous (no gene).
- AMP + ITP <-> ADP + IDP in the cytosol. Adentylate kinase (ITP), encoded by k141_169_86.
- H2O + ITP -> H+ + IDP + Phosphate in the cytosol. Nucleoside-triphosphatase (ITP) (EC 3.6.1.5), encoded by k141_149_28 or k141_51_143.
- H2O + ITP -> H+ + IMP + Diphosphate in the cytosol. Nucleoside triphosphate pyrophosphorylase (itp) (EC 3.6.1.-, 3.6.1.8, 3.6.1.9), encoded by k141_159_17 or k141_49_125.
- Cytosine + H2O + H+ -> Ammonium + Uracil in the cytosol. Cytosine deaminase (EC 3.5.4.1), encoded by k141_110_85 or k141_168_18.
- ATP + CMP <-> ADP + CDP in the cytosol. Cytidylate kinase (CMP) (EC 2.7.4.14, 2.7.4.25), encoded by k141_51_7 or k141_88_24.
- CDP + H2O -> CMP + H+ + Phosphate in the cytosol. CDP phosphohydrolase (EC 3.6.1.5, 3.6.1.6), encoded by k141_184_56.
- ATP + CDP <-> ADP + CTP in the cytosol. Nucleoside-diphosphate kinase (ATP:CDP) (EC 2.7.4.6), encoded by k141_100_241 or k141_169_86 or k141_61_40.
- CTP + H2O -> CDP + H+ + Phosphate in the cytosol. Nucleoside-triphosphatase (CTP) (EC 3.6.1.15, 3.6.1.5), encoded by k141_149_28 or k141_184_30.
- CDP + H+ + Phosphoenolpyruvate -> CTP + Pyruvate in the cytosol. Pyruvate kinase(4) (EC 2.7.1.40), encoded by k141_213_43 or k141_61_40.
- CTP + H2O -> CMP + H+ + Diphosphate in the cytosol. Nucleoside triphosphate pyrophosphorylase (ctp) (EC 3.6.1.65, 3.6.1.8, 3.6.1.9), encoded by k141_213_140 or k141_49_125.
- CTP + Reduced thioredoxin -> DCTP + H2O + Oxidized thioredoxin in the cytosol. Ribonucleoside triphosphate reductase  CTP (EC 1.17.4.2), encoded by k141_149_102 or k141_151_16.
- DCTP + H2O + H+ -> DUTP + Ammonium in the cytosol. DCTP deaminase (EC 3.5.4.13), encoded by k141_125_7.
- DUTP + H2O -> DUMP + H+ + Diphosphate in the cytosol. DUTP diphosphatase (EC 3.6.1.-, 3.6.1.23, 3.6.1.9), encoded by k141_100_1 or k141_184_33 or k141_49_125.
- DUMP + H2O -> Deoxyuridine + Phosphate in the cytosol. 5'-nucleotidase (dUMP) (EC 3.1.3.5, 3.1.3.89), encoded by k141_100_39 or k141_149_203 or k141_149_208 or k141_149_77 or k141_49_87.
- ATP + Deoxyuridine -> ADP + DUMP + H+ in the cytosol. Deoxyuridine kinase (ATP:Deoxyuridine) (EC 2.7.1.145, 2.7.1.21), encoded by k141_41_36.
- DUMP + 5,10-Methylenetetrahydrofolate -> 7,8-Dihydrofolate + DTMP in the cytosol. Thymidylate synthase (EC 2.1.1.45), encoded by k141_49_166.
- ATP + DTMP <-> ADP + DTDP in the cytosol. DTMP kinase (EC 2.7.4.12, 2.7.4.13, 2.7.4.9), encoded by k141_15_55.
- ATP + DTDP <-> ADP + DTTP in the cytosol. Nucleoside-diphosphate kinase (ATP:dTDP) (EC 2.7.4.6), encoded by k141_100_241 or k141_169_86.
- DTTP + H2O -> DTMP + H+ + Diphosphate in the cytosol. Nucleoside triphosphate pyrophosphorylase (dttp) (EC 3.6.1.19, 3.6.1.9), encoded by k141_100_1 or k141_175_267 or k141_49_125.
- DTMP + H2O -> Phosphate + Thymidine in the cytosol. 5'-nucleotidase (dTMP) (EC 3.1.3.35, 3.1.3.5, 3.1.3.89), encoded by k141_100_39 or k141_149_203 or k141_149_208 or k141_149_77 or k141_17_10 or k141_49_87.
- ATP + Thymidine -> ADP + DTMP + H+ in the cytosol. Thymidine kinase (ATP:thymidine) (EC 2.7.1.145, 2.7.1.21), encoded by k141_41_36.
- DTDP + H+ + Phosphoenolpyruvate -> DTTP + Pyruvate in the cytosol. RE2954, encoded by k141_213_43.
- ATP + DUMP <-> ADP + DUDP in the cytosol. Uridylate kinase (dUMP) (EC 2.7.4.13, 2.7.4.4, 2.7.4.9), encoded by k141_142_30 or k141_15_55 or k141_88_24.
- ATP + DUDP <-> ADP + DUTP in the cytosol. Nucleoside-diphosphate kinase (ATP:dUDP) (EC 2.7.4.6), encoded by k141_100_241 or k141_169_86.
- ATP + DCDP <-> ADP + DCTP in the cytosol. Nucleoside-diphosphate kinase (ATP:dCDP) (EC 2.7.4.6), encoded by k141_100_241 or k141_169_86.
- DCTP + H2O -> DCMP + H+ + Diphosphate in the cytosol. Nucleoside triphosphate pyrophosphorylase (dctp) (EC 3.6.1.12, 3.6.1.65, 3.6.1.9), encoded by k141_100_1 or k141_213_140 or k141_49_125.
- ATP + DCMP <-> ADP + DCDP in the cytosol. Cytidylate kinase (dCMP) (EC 2.7.4.13, 2.7.4.14, 2.7.4.25), encoded by k141_88_24.
- DCMP + H2O -> Deoxycytidine + Phosphate in the cytosol. 5'-nucleotidase (dCMP) (EC 3.1.3.5, 3.1.3.89), encoded by k141_100_39 or k141_149_208 or k141_149_77 or k141_17_10 or k141_49_87.
- Deoxycytidine + H2O + H+ -> Deoxyuridine + Ammonium in the cytosol. Deoxycytidine deaminase (EC 3.5.4.5), encoded by k141_125_95.
- CTP + Flavodoxin (reduced) - obsolete -> DCTP + Flavodoxin (oxidized) - obsolete + H2O in the cytosol. Ribonucleoside-triphosphate reductase (CTP) (flavodoxin), encoded by (k141_149_102 and k141_48_59) or (k141_149_102 and k141_50_14) or (k141_131_76 and k141_149_101 and k141_149_102 and k141_48_59) or (k141_131_76 and k141_149_101 and k141_149_102 and k141_50_14).
- CDP + Reduced thioredoxin -> DCDP + H2O + Oxidized thioredoxin in the cytosol. Ribonucleoside-diphosphate reductase (CDP) (EC 1.17.4.1), encoded by k141_151_16 or k141_168_41 or (k141_125_184 and k141_125_185) or (k141_125_184 and k141_151_16) or (k141_125_184 and k141_168_41) or (k141_125_184 and k141_79_24) or (k141_49_21 and k141_49_22) or (k141_125_184 and k141_125_185 and k141_151_16) or (k141_125_184 and k141_125_185 and k141_168_41) or (k141_49_20 and k141_49_21 and k141_49_22).
- CDP + Glutaredoxin (reduced) -> DCDP + Glutaredoxin (oxidized) + H2O in the cytosol. Ribonucleoside-diphosphate reductase (CDP) (glutaredoxin), encoded by k141_61_61 or (k141_15_88 and k141_49_21 and k141_49_22) or (k141_184_60 and k141_49_21 and k141_49_22) or (k141_49_21 and k141_49_22 and k141_61_61) or (k141_49_21 and k141_49_22 and k141_88_83).
- 2 GTP -> Cyclic diguanosine monophosphate + 2 Diphosphate in the cytosol. Diguanylate cyclase, encoded by k141_125_9 or k141_158_8 or k141_18_15 or k141_213_107 or k141_213_114 or k141_213_115 or k141_29_19 or k141_46_48 or k141_5_57 or k141_5_9 or k141_61_144 or k141_61_164 or k141_61_171 or k141_61_172.
- GTP + 2 H2O -> GMP + 2 H+ + 2 Phosphate in the cytosol. GTP diphosphohydrolase (EC 3.6.1.5), encoded by k141_184_23.
- GTP + H2O + H+ -> Ammonium + XTP in the cytosol. GTP amine hydrolysis (spontaneous), spontaneous (no gene).
- H2O + XTP -> H+ + Diphosphate + Xanthosine 5'-phosphate in the cytosol. Nucleoside triphosphate pyrophosphorylase (xtp) (EC 3.6.1.-, 3.6.1.66), encoded by k141_159_17 or k141_49_125.
- GTP -> 3',5'-Cyclic GMP + Diphosphate in the cytosol. Guanylate cyclase (EC 4.6.1.1, 4.6.1.2), encoded by k141_13_4 or k141_16_11 or k141_5_57 or k141_5_9.
- 3',5'-Cyclic GMP + H2O -> GMP + H+ in the cytosol. 3',5'-cyclic-nucleotide phosphodiesterase (EC 3.1.4.17, 3.1.4.35), encoded by k141_125_9 or k141_15_6 or k141_18_14 or k141_5_57.
- 5-Phosphoguanylyl(3->5)guanosine + H2O -> 2 GMP + H+ in the cytosol. Linear diguanylate phosphodiesterase, encoded by k141_5_57.
- GDP + H2O -> GMP + H+ + Phosphate in the cytosol. Nucleoside diphosphatase  GDP (EC 3.6.1.42, 3.6.1.5, 3.6.1.6), encoded by k141_15_18 or k141_184_56.
- H2O + UDP -> H+ + Phosphate + UMP in the cytosol. Nucleoside diphosphatase  UDP (EC 3.1.3.2, 3.6.1.5, 3.6.1.6, 3.6.1.9), encoded by k141_184_56.
- ATP + GDP <-> ADP + GTP in the cytosol. Nucleoside-diphosphate kinase (ATP:GDP) (EC 2.7.4.6), encoded by k141_100_241 or k141_169_86 or k141_61_40.
- ATP + UDP <-> ADP + UTP in the cytosol. Nucleoside-diphosphate kinase (ATP:UDP) (EC 2.7.4.6), encoded by k141_100_241 or k141_169_86.
- H2O + UTP -> H+ + Diphosphate + UMP in the cytosol. Nucleoside triphosphate pyrophosphorylase (utp) (EC 3.6.1.8, 3.6.1.9), encoded by k141_175_267 or k141_49_125.
- Reduced thioredoxin + UTP -> DUTP + H2O + Oxidized thioredoxin in the cytosol. Ribonucleoside triphosphate reductase  UTP (EC 1.17.4.2), encoded by k141_149_102 or k141_151_16.
- Flavodoxin (reduced) - obsolete + UTP -> DUTP + Flavodoxin (oxidized) - obsolete + H2O in the cytosol. Ribonucleoside-triphosphate reductase (UTP) (flavodoxin), encoded by (k141_149_102 and k141_48_59) or (k141_149_102 and k141_50_14) or (k141_131_76 and k141_149_101 and k141_149_102 and k141_48_59) or (k141_131_76 and k141_149_101 and k141_149_102 and k141_50_14).
- ATP + H+ + Nicotinate D-ribonucleotide <-> Deamino-NAD+ + Diphosphate in the cytosol. Nicotinate-nucleotide adenylyltransferase (EC 2.7.7.1, 2.7.7.18), encoded by k141_106_16.
- H2O + Xanthosine 5'-phosphate -> Phosphate + Xanthosine in the periplasm. 5'-nucleotidase (XMP) (EC 3.1.3.5), encoded by k141_169_92 or k141_181_83.
- H2O + IMP -> Inosine + Phosphate in the periplasm. 5'-nucleotidase (IMP) (EC 3.1.3.5, 3.1.3.99), encoded by k141_169_92 or k141_181_83.
- DIMP C10H12N4O7P + H2O -> Deoxyinosine + Phosphate in the periplasm. 5'-nucleotidase (dIMP) (periplasm), encoded by k141_169_92 or k141_181_83.
- DUMP + H2O -> Deoxyuridine + Phosphate in the periplasm. 5'-nucleotidase (dUMP) (EC 3.1.3.5, 3.1.3.89), encoded by k141_169_92 or k141_181_83.
- H2O + UMP -> Phosphate + Uridine in the periplasm. 5'-nucleotidase (UMP) (EC 3.1.3.5), encoded by k141_158_10 or k141_169_92 or k141_181_83.
- DCMP + H2O -> Deoxycytidine + Phosphate in the periplasm. 5'-nucleotidase (dCMP) (EC 3.1.3.5, 3.1.3.89), encoded by k141_169_92 or k141_181_83.
- CMP + H2O -> Cytidine + Phosphate in the cytosol. 5'-nucleotidase (CMP) (EC 3.1.3.5, 3.1.3.91), encoded by k141_149_77 or k141_169_92 or k141_17_10 or k141_49_87 or k141_50_23.
- Cytidine + H2O + H+ -> Ammonium + Uridine in the cytosol. Cytidine deaminase (EC 3.5.4.5), encoded by k141_125_95.
- ATP + Cytidine -> ADP + CMP + H+ in the cytosol. ATP:cytidine 5'-phosphotransferase (EC 2.7.1.213, 2.7.1.48), encoded by k141_125_8.
- Cytidine + GTP -> CMP + GDP + H+ in the cytosol. Cytidine kinase (GTP) (EC 2.7.1.213, 2.7.1.48), encoded by k141_125_8.
- CMP + H2O -> Cytidine + Phosphate in the periplasm. 5'-nucleotidase (CMP) (EC 3.1.3.5, 3.1.3.91), encoded by k141_158_10 or k141_169_92 or k141_181_83.
- DTMP + H2O -> Phosphate + Thymidine in the periplasm. 5'-nucleotidase (dTMP) (EC 3.1.3.35, 3.1.3.5, 3.1.3.89), encoded by k141_169_92 or k141_181_83.
- DAMP + H2O -> Deoxyadenosine + Phosphate in the periplasm. 5'-nucleotidase (dAMP) (EC 3.1.3.5, 3.1.3.89), encoded by k141_169_92 or k141_181_83.
- AMP + H2O -> Adenosine + Phosphate in the cytosol. 5'-nucleotidase (AMP) (EC 3.1.3.5), encoded by k141_149_208 or k141_149_77 or k141_169_92 or k141_17_10 or k141_187_56 or k141_49_87 or k141_50_23.
- Adenosine + H2O + H+ -> Inosine + Ammonium in the cytosol. Adenosine deaminase (EC 3.5.4.4), encoded by k141_168_18 or k141_61_93.
- Adenosine + ATP -> ADP + AMP + H+ in the cytosol. Adenosine kinase (EC 2.7.1.20, 2.7.1.74), encoded by k141_100_96 or k141_169_86 or k141_213_128.
- AMP + H2O -> Adenosine + Phosphate in the periplasm. 5'-nucleotidase (AMP) (EC 3.1.3.5), encoded by k141_158_10 or k141_169_92 or k141_181_83.
- DGMP + H2O -> Deoxyguanosine + Phosphate in the periplasm. 5'-nucleotidase (dGMP) (EC 3.1.3.5, 3.1.3.89), encoded by k141_169_92 or k141_181_83.
- GMP + H2O -> Guanosine + Phosphate in the periplasm. 5'-nucleotidase (GMP) (EC 3.1.3.5), encoded by k141_158_10 or k141_169_92 or k141_181_83.
- GTP + H2O -> GDP + H+ + Phosphate in the cytosol. Nucleoside-triphosphatase (GTP) (EC 3.6.1.15, 3.6.1.5, 3.6.5.1, 3.6.5.2, 3.6.5.3, 3.6.5.4, 3.6.5.5, 3.6.5.6), encoded by k141_125_126 or k141_149_172 or k141_149_28 or k141_149_37 or k141_153_55 or k141_187_2 or k141_48_79 or k141_49_70 or (k141_159_17 and k141_187_1 and k141_187_2).
- GTP + H2O -> GDP + H+ + Phosphate in the periplasm. Nucleoside-triphosphatase (GTP) (periplasm) (EC 3.6.1.15, 3.6.1.5, 3.6.5.1, 3.6.5.2, 3.6.5.3, 3.6.5.4, 3.6.5.5, 3.6.5.6), encoded by k141_29_56.
- GTP + H2O -> GMP + H+ + Diphosphate in the cytosol. Nucleoside triphosphate pyrophosphorylase (gtp) (EC 3.6.1.-, 3.6.1.8, 3.6.1.9), encoded by k141_49_125 or k141_51_40 or (k141_49_21 and k141_49_22).
- ATP + H2O -> AMP + H+ + Diphosphate in the cytosol. Nucleoside triphosphate pyrophosphorylase (atp) (EC 3.6.1.8, 3.6.1.9), encoded by k141_49_125 or k141_88_29.
- GTP + H2O -> Guanosine + Inorganic triphosphate in the cytosol. Nucleoside triphosphate tripolyhydrolase, encoded by k141_142_21.
- H+ + Phosphoenolpyruvate + UDP -> Pyruvate + UTP in the cytosol. Pyruvate kinase(2) (EC 2.7.1.40), encoded by k141_213_43 or k141_61_40.
- GDP + H+ + Phosphoenolpyruvate -> GTP + Pyruvate in the cytosol. Pyruvate kinase(3) (EC 2.7.1.40), encoded by k141_213_43 or k141_61_40.
- ADP + Reduced thioredoxin -> DADP + H2O + Oxidized thioredoxin in the cytosol. Ribonucleoside-diphosphate reductase (ADP) (EC 1.17.4.1), encoded by k141_151_16 or k141_168_41 or (k141_125_184 and k141_125_185) or (k141_125_184 and k141_151_16) or (k141_125_184 and k141_168_41) or (k141_125_184 and k141_79_24) or (k141_49_21 and k141_49_22) or (k141_125_184 and k141_125_185 and k141_151_16) or (k141_125_184 and k141_125_185 and k141_168_41) or (k141_49_20 and k141_49_21 and k141_49_22).
- ATP + DAMP <-> ADP + DADP in the cytosol. Deoxyadenylate kinase (EC 2.7.4.11, 2.7.4.13, 2.7.4.3), encoded by k141_169_86.
- ATP + DADP <-> ADP + DATP in the cytosol. Nucleoside-diphosphate kinase (ATP:dADP) (EC 2.7.4.6), encoded by k141_100_241 or k141_169_86.
- DATP + H2O + H+ -> DITP(4-) + Ammonium in the cytosol. DATP amine hydrolysis (spontaneous), spontaneous (no gene).
- DITP(4-) + H2O -> DIDP; 2'-deoxyinosine-5'-diphosphate(3-) + H+ + Phosphate in the cytosol. Nucleoside-triphosphatase (dITP), encoded by k141_159_17 or k141_51_143.
- DITP(4-) + H2O -> DIMP C10H12N4O7P + H+ + Diphosphate in the cytosol. Nucleoside triphosphate pyrophosphorylase (ditp) (EC 3.6.1.-, 3.6.1.66), encoded by k141_159_17 or k141_49_125.
- DIMP C10H12N4O7P + H2O -> Deoxyinosine + Phosphate in the cytosol. 5'-nucleotidase (dIMP), encoded by k141_100_39 or k141_149_208 or k141_187_56 or k141_49_87.
- DATP + H2O -> DAMP + H+ + Diphosphate in the cytosol. Nucleoside triphosphate pyrophosphorylase (datp) (EC 3.6.1.19, 3.6.1.9), encoded by k141_213_32 or k141_49_125.
- DAMP + H2O -> Deoxyadenosine + Phosphate in the cytosol. 5'-nucleotidase (dAMP) (EC 3.1.3.5, 3.1.3.89), encoded by k141_100_39 or k141_149_208 or k141_149_77 or k141_17_10 or k141_49_87.
- Deoxyadenosine + H2O + H+ -> Deoxyinosine + Ammonium in the cytosol. Deoxyadenosine deaminase (EC 3.5.4.4), encoded by k141_168_18 or k141_61_93.
- ADP + Glutaredoxin (reduced) -> DADP + Glutaredoxin (oxidized) + H2O in the cytosol. Ribonucleoside-diphosphate reductase (ADP) (glutaredoxin), encoded by k141_61_61 or (k141_15_88 and k141_49_21 and k141_49_22) or (k141_184_60 and k141_49_21 and k141_49_22) or (k141_49_21 and k141_49_22 and k141_61_61) or (k141_49_21 and k141_49_22 and k141_88_83).
- GDP + Reduced thioredoxin -> DGDP + H2O + Oxidized thioredoxin in the cytosol. Ribonucleoside-diphosphate reductase (GDP) (EC 1.17.4.1), encoded by k141_151_16 or k141_168_41 or (k141_125_184 and k141_125_185) or (k141_125_184 and k141_151_16) or (k141_125_184 and k141_168_41) or (k141_125_184 and k141_79_24) or (k141_49_21 and k141_49_22) or (k141_125_184 and k141_125_185 and k141_151_16) or (k141_125_184 and k141_125_185 and k141_168_41) or (k141_49_20 and k141_49_21 and k141_49_22).
- ATP + DGMP <-> ADP + DGDP in the cytosol. Deoxyguanylate kinase (dGMP:ATP) (EC 2.7.4.12, 2.7.4.13, 2.7.4.8), encoded by k141_184_25.
- ATP + DGDP <-> ADP + DGTP in the cytosol. Nucleoside-diphosphate kinase (ATP:dGDP) (EC 2.7.4.6), encoded by k141_100_241 or k141_169_86.
- DGTP + H2O -> DGMP + H+ + Diphosphate in the cytosol. Nucleoside triphosphate pyrophosphorylase (dgtp) (EC 3.6.1.-, 3.6.1.19, 3.6.1.9), encoded by k141_49_125 or k141_51_40.
- DGMP + H2O -> Deoxyguanosine + Phosphate in the cytosol. 5'-nucleotidase (dGMP) (EC 3.1.3.5, 3.1.3.89), encoded by k141_100_39 or k141_149_208 or k141_149_77 or k141_17_10 or k141_187_56 or k141_49_87.
- DGTP + H2O -> Deoxyguanosine + Inorganic triphosphate in the cytosol. Nucleoside triphosphate tripolyhydrolase (EC 3.1.5.1), encoded by k141_142_21.
- GDP + Glutaredoxin (reduced) -> DGDP + Glutaredoxin (oxidized) + H2O in the cytosol. Ribonucleoside-diphosphate reductase (GDP) (glutaredoxin), encoded by k141_61_61 or (k141_15_88 and k141_49_21 and k141_49_22) or (k141_184_60 and k141_49_21 and k141_49_22) or (k141_49_21 and k141_49_22 and k141_61_61) or (k141_49_21 and k141_49_22 and k141_88_83).
- Reduced thioredoxin + UDP -> DUDP + H2O + Oxidized thioredoxin in the cytosol. Ribonucleoside-diphosphate reductase (UDP) (EC 1.17.4.1), encoded by k141_151_16 or k141_168_41 or k141_49_125 or (k141_125_184 and k141_125_185) or (k141_125_184 and k141_151_16) or (k141_125_184 and k141_168_41) or (k141_125_184 and k141_79_24) or (k141_49_21 and k141_49_22) or (k141_125_184 and k141_125_185 and k141_151_16) or (k141_125_184 and k141_125_185 and k141_168_41) or (k141_49_20 and k141_49_21 and k141_49_22).
- Glutaredoxin (reduced) + UDP -> DUDP + Glutaredoxin (oxidized) + H2O in the cytosol. Ribonucleoside-diphosphate reductase (UDP) (glutaredoxin), encoded by k141_61_61 or (k141_15_88 and k141_49_21 and k141_49_22) or (k141_184_60 and k141_49_21 and k141_49_22) or (k141_49_21 and k141_49_22 and k141_61_61) or (k141_49_21 and k141_49_22 and k141_88_83).
- ATP + Reduced thioredoxin -> DATP + H2O + Oxidized thioredoxin in the cytosol. Ribonucleoside triphosphate reductase  ATP (EC 1.17.4.2), encoded by k141_149_102 or k141_151_16.
- ATP + Flavodoxin (reduced) - obsolete -> DATP + Flavodoxin (oxidized) - obsolete + H2O in the cytosol. Ribonucleoside-triphosphate reductase (ATP) (flavodoxin), encoded by (k141_149_102 and k141_48_59) or (k141_149_102 and k141_50_14) or (k141_131_76 and k141_149_101 and k141_149_102 and k141_48_59) or (k141_131_76 and k141_149_101 and k141_149_102 and k141_50_14).
- GTP + Reduced thioredoxin -> DGTP + H2O + Oxidized thioredoxin in the cytosol. Ribonucleoside triphosphate reductase  GTP (EC 1.17.4.2), encoded by k141_149_102 or k141_151_16.
- Flavodoxin (reduced) - obsolete + GTP -> DGTP + Flavodoxin (oxidized) - obsolete + H2O in the cytosol. Ribonucleoside-triphosphate reductase (GTP) (flavodoxin), encoded by (k141_149_102 and k141_48_59) or (k141_149_102 and k141_50_14) or (k141_131_76 and k141_149_101 and k141_149_102 and k141_48_59) or (k141_131_76 and k141_149_101 and k141_149_102 and k141_50_14).